3-methylbutanol biosynthesis (engineered) in an organism or community that the file does not name
Subsystem of SRR22360819_bin.20 (ParkinsonLab/Chicken_microbiome), a genome-scale metabolic model of an organism or community that the file does not name. It holds 4 reactions and 2 genes.

1. (2R,3S)-3-methylmalate:NAD+ oxidoreductase (rxn00735_c0), EC 1.1.1.85
   NAD + D-erythro-3-Methylmalate -> CO2 + 2-Oxobutyrate + NADH  (cytosol)
   Genes: k141_88443_5381_4317

2. acetyl-CoA:3-methyl-2-oxobutanoate C-acetyltransferase (thioester-hydrolysing, carboxymethyl-forming) (rxn00902_c0), EC 2.3.3.13, 4.1.3.12
   H2O + Acetyl-CoA + 3-Methyl-2-oxobutanoate -> H+ + CoA + 2-Isopropylmalate  (cytosol)
   Genes: k141_47157_1364_9

3. 3-Isopropylmalate:NAD+ oxidoreductase (rxn03062_c0), EC 1.1.1.85
   NAD + 3-Isopropylmalate <-> H+ + NADH + 2-isopropyl-3-oxosuccinate  (cytosol)
   Genes: k141_88443_5381_4317

4. 3-isopropylmalate dehydrogenase (rxn11245_c0), EC 1.1.1.85
   NAD + 3-Isopropylmalate -> CO2 + NADH + 4MOP  (cytosol)
   Genes: k141_88443_5381_4317

Genes: k141_88443_5381_4317, k141_47157_1364_9